Transport in Weissella confusa (part 2 of 2)
Subsystem of Weissella_confusa_MAG_01_testmultiplegenomes (TheMEMOLab/SalmonMicrobialGenomeAtlas_SMGA), a genome-scale metabolic model of Weissella confusa. It holds 140 reactions and 82 genes.
The model file names no subsystems; reactions are grouped by the subsystem or pathway that their identifiers have in BiGG, VMH, KEGG or MetaCyc, so a group may be only a fragment of its pathway.

73. oligopeptide transporting ATPase, EC 3.6.3.23, 3.A.1.5.-
   ATP [cytosol] + H2O [cytosol] + L Glycinylmethionine [extracellular space] => H+ [cytosol] + ADP [cytosol] + Phosphate [cytosol] + L Glycinylmethionine [cytosol]
   Genes: Weissella_confusa_MAG_01__testmultiplegenomes.RAST.CDS.670 or (Weissella_confusa_MAG_01__testmultiplegenomes.RAST.CDS.979 or Weissella_confusa_MAG_01__testmultiplegenomes.RAST.CDS.235)

74. Dipeptide transport via ABC system met ala
   ATP [cytosol] + H2O [cytosol] + metala [extracellular space] => H+ [cytosol] + ADP [cytosol] + Phosphate [cytosol] + metala [cytosol]
   Genes: Weissella_confusa_MAG_01__testmultiplegenomes.RAST.CDS.670 or (Weissella_confusa_MAG_01__testmultiplegenomes.RAST.CDS.979 or Weissella_confusa_MAG_01__testmultiplegenomes.RAST.CDS.235)

75. oligopeptide transporting ATPase, EC 3.6.3.23
   ATP [cytosol] + H2O [cytosol] + glyasp [extracellular space] => H+ [cytosol] + ADP [cytosol] + Phosphate [cytosol] + glyasp [cytosol]
   Genes: Weissella_confusa_MAG_01__testmultiplegenomes.RAST.CDS.670 or (Weissella_confusa_MAG_01__testmultiplegenomes.RAST.CDS.979 or Weissella_confusa_MAG_01__testmultiplegenomes.RAST.CDS.235)

76. Dipeptide transport via ABC system gly pro L
   ATP [cytosol] + H2O [cytosol] + Glycylproline [extracellular space] => H+ [cytosol] + ADP [cytosol] + Phosphate [cytosol] + Glycylproline [cytosol]
   Genes: Weissella_confusa_MAG_01__testmultiplegenomes.RAST.CDS.670 or (Weissella_confusa_MAG_01__testmultiplegenomes.RAST.CDS.235 or Weissella_confusa_MAG_01__testmultiplegenomes.RAST.CDS.979)

77. oligopeptide transporting ATPase, EC 3.6.3.23, 3.A.1.5.-
   ATP [cytosol] + H2O [cytosol] + Cys Gly [extracellular space] => H+ [cytosol] + ADP [cytosol] + Phosphate [cytosol] + Cys Gly [cytosol]
   Genes: Weissella_confusa_MAG_01__testmultiplegenomes.RAST.CDS.670 or (Weissella_confusa_MAG_01__testmultiplegenomes.RAST.CDS.979 or Weissella_confusa_MAG_01__testmultiplegenomes.RAST.CDS.235)

78. oligopeptide transporting ATPase, EC 3.6.3.23, 3.A.1.5.-
   ATP [cytosol] + H2O [cytosol] + alagln [extracellular space] => H+ [cytosol] + ADP [cytosol] + Phosphate [cytosol] + alagln [cytosol]
   Genes: Weissella_confusa_MAG_01__testmultiplegenomes.RAST.CDS.670 or (Weissella_confusa_MAG_01__testmultiplegenomes.RAST.CDS.979 or Weissella_confusa_MAG_01__testmultiplegenomes.RAST.CDS.235)

79. Dipeptide transport via ABC system ala glu
   ATP [cytosol] + H2O [cytosol] + alaglu [extracellular space] => H+ [cytosol] + ADP [cytosol] + Phosphate [cytosol] + alaglu [cytosol]
   Genes: Weissella_confusa_MAG_01__testmultiplegenomes.RAST.CDS.670 or (Weissella_confusa_MAG_01__testmultiplegenomes.RAST.CDS.979 or Weissella_confusa_MAG_01__testmultiplegenomes.RAST.CDS.235)

80. oligopeptide transporting ATPase, EC 3.6.3.23, 3.A.1.5.-
   ATP [cytosol] + H2O [cytosol] + L-alanylglycine [extracellular space] => H+ [cytosol] + ADP [cytosol] + Phosphate [cytosol] + L-alanylglycine [cytosol]
   Genes: Weissella_confusa_MAG_01__testmultiplegenomes.RAST.CDS.670 or (Weissella_confusa_MAG_01__testmultiplegenomes.RAST.CDS.235 or Weissella_confusa_MAG_01__testmultiplegenomes.RAST.CDS.979)

81. oligopeptide transporting ATPase, EC 3.6.3.23, 3.A.1.5.-
   ATP [cytosol] + H2O [cytosol] + L alaninylhistidine [extracellular space] => H+ [cytosol] + ADP [cytosol] + Phosphate [cytosol] + L alaninylhistidine [cytosol]
   Genes: Weissella_confusa_MAG_01__testmultiplegenomes.RAST.CDS.670 or (Weissella_confusa_MAG_01__testmultiplegenomes.RAST.CDS.235 or Weissella_confusa_MAG_01__testmultiplegenomes.RAST.CDS.979)

82. oligopeptide transporting ATPase, EC 3.6.3.23, 3.A.1.5.-
   ATP [cytosol] + H2O [cytosol] + L alaninylleucine [extracellular space] => H+ [cytosol] + ADP [cytosol] + Phosphate [cytosol] + L alaninylleucine [cytosol]
   Genes: Weissella_confusa_MAG_01__testmultiplegenomes.RAST.CDS.670 or (Weissella_confusa_MAG_01__testmultiplegenomes.RAST.CDS.979 or Weissella_confusa_MAG_01__testmultiplegenomes.RAST.CDS.235)

83. Dipeptide transport via ABC system ala thr
   ATP [cytosol] + H2O [cytosol] + L alaninylthreonine [extracellular space] => H+ [cytosol] + ADP [cytosol] + Phosphate [cytosol] + L alaninylthreonine [cytosol]
   Genes: Weissella_confusa_MAG_01__testmultiplegenomes.RAST.CDS.670 or (Weissella_confusa_MAG_01__testmultiplegenomes.RAST.CDS.979 or Weissella_confusa_MAG_01__testmultiplegenomes.RAST.CDS.235)

84. Dipeptide transport via ABC system gly asn
   ATP [cytosol] + H2O [cytosol] + glyasn [extracellular space] => H+ [cytosol] + ADP [cytosol] + Phosphate [cytosol] + glyasn [cytosol]
   Genes: Weissella_confusa_MAG_01__testmultiplegenomes.RAST.CDS.670 or (Weissella_confusa_MAG_01__testmultiplegenomes.RAST.CDS.235 or Weissella_confusa_MAG_01__testmultiplegenomes.RAST.CDS.979)

85. oligopeptide transporting ATPase, EC 3.6.3.23, 3.A.1.5.-
   ATP [cytosol] + H2O [cytosol] + L glycinylglutamine [extracellular space] => H+ [cytosol] + ADP [cytosol] + Phosphate [cytosol] + L glycinylglutamine [cytosol]
   Genes: Weissella_confusa_MAG_01__testmultiplegenomes.RAST.CDS.670 or (Weissella_confusa_MAG_01__testmultiplegenomes.RAST.CDS.979 or Weissella_confusa_MAG_01__testmultiplegenomes.RAST.CDS.235)

86. D galactose transport in via proton symport
   D-Galactose [extracellular space] + H+ [extracellular space] <=> H+ [cytosol] + D-Galactose [cytosol]
   Genes: Weissella_confusa_MAG_01__testmultiplegenomes.RAST.CDS.201

87. TRANS RXNBWI 115637cemaizeexpGLY, EC 2.A.3.1.-
   Glycine [extracellular space] + H+ [extracellular space] <=> H+ [cytosol] + Glycine [cytosol]
   Genes: Weissella_confusa_MAG_01__testmultiplegenomes.RAST.CDS.974 or Weissella_confusa_MAG_01__testmultiplegenomes.RAST.CDS.405 or Weissella_confusa_MAG_01__testmultiplegenomes.RAST.CDS.116

88. L lactate reversible transport via proton symport
   H+ [extracellular space] + L-Lactate [extracellular space] <=> H+ [cytosol] + L-Lactate [cytosol]
   Genes: Weissella_confusa_MAG_01__testmultiplegenomes.RAST.CDS.1179 or Weissella_confusa_MAG_01__testmultiplegenomes.RAST.CDS.1139

89. L methionine S oxide transport via ABC system
   ATP [cytosol] + H2O [cytosol] + L-Methionine Sulfoxide [extracellular space] => H+ [cytosol] + ADP [cytosol] + Phosphate [cytosol] + L-Methionine Sulfoxide [cytosol]
   Genes: (Weissella_confusa_MAG_01__testmultiplegenomes.RAST.CDS.1146 or Weissella_confusa_MAG_01__testmultiplegenomes.RAST.CDS.617 or Weissella_confusa_MAG_01__testmultiplegenomes.RAST.CDS.1298 or Weissella_confusa_MAG_01__testmultiplegenomes.RAST.CDS.1151) and Weissella_confusa_MAG_01__testmultiplegenomes.RAST.CDS.1148

90. L methionine R oxide transport via ABC system
   ATP [cytosol] + H2O [cytosol] + L-methionine-R-sulfoxide [extracellular space] => H+ [cytosol] + ADP [cytosol] + Phosphate [cytosol] + L-methionine-R-sulfoxide [cytosol]
   Genes: Weissella_confusa_MAG_01__testmultiplegenomes.RAST.CDS.1148 and (Weissella_confusa_MAG_01__testmultiplegenomes.RAST.CDS.1146 or Weissella_confusa_MAG_01__testmultiplegenomes.RAST.CDS.617 or Weissella_confusa_MAG_01__testmultiplegenomes.RAST.CDS.1151 or Weissella_confusa_MAG_01__testmultiplegenomes.RAST.CDS.1298)

91. manganese transport in via proton symport, EC 2.A.55.-.-
   H+ [extracellular space] + Manganese [extracellular space] => H+ [cytosol] + Manganese [cytosol]
   Genes: Weissella_confusa_MAG_01__testmultiplegenomes.RAST.CDS.20 or Weissella_confusa_MAG_01__testmultiplegenomes.RAST.CDS.138

92. riboflavin transport in via proton symport
   H+ [extracellular space] + Riboflavin [extracellular space] <=> H+ [cytosol] + Riboflavin [cytosol]
   Genes: unknown gene

93. D serine transport via proton symport, EC 2.A.3.1.-
   H+ [extracellular space] + D-Serine [extracellular space] <=> H+ [cytosol] + D-Serine [cytosol]
   Genes: Weissella_confusa_MAG_01__testmultiplegenomes.RAST.CDS.974 or Weissella_confusa_MAG_01__testmultiplegenomes.RAST.CDS.405 or Weissella_confusa_MAG_01__testmultiplegenomes.RAST.CDS.116

94. sulfate transport in via proton symport, EC 2.A.53.-.-
   H+ [extracellular space] + Sulfate [extracellular space] => H+ [cytosol] + Sulfate [cytosol]
   Genes: unknown gene

95. TRANS RXNBWI 115637cemaizeexpTRP, EC 2.A.3.1.-
   H+ [extracellular space] + L-Tryptophan [extracellular space] <=> H+ [cytosol] + L-Tryptophan [cytosol]
   Genes: unknown gene

96. TRANS RXNBWI 115637cemaizeexpVAL
   H+ [extracellular space] + L-Valine [extracellular space] <=> H+ [cytosol] + L-Valine [cytosol]
   Genes: unknown gene

97. D xylose transport in via proton symport
   H+ [extracellular space] + D-Xylose [extracellular space] <=> H+ [cytosol] + D-Xylose [cytosol]
   Genes: (Weissella_confusa_MAG_01__testmultiplegenomes.RAST.CDS.1269 or Weissella_confusa_MAG_01__testmultiplegenomes.RAST.CDS.467 or Weissella_confusa_MAG_01__testmultiplegenomes.RAST.CDS.559) or (Weissella_confusa_MAG_01__testmultiplegenomes.RAST.CDS.759 or Weissella_confusa_MAG_01__testmultiplegenomes.RAST.CDS.526 or Weissella_confusa_MAG_01__testmultiplegenomes.RAST.CDS.599)

98. allantoin transport in via proton symport
   Allantoin [extracellular space] + H+ [extracellular space] <=> H+ [cytosol] + Allantoin [cytosol]
   Genes: Weissella_confusa_MAG_01__testmultiplegenomes.RAST.CDS.924 or Weissella_confusa_MAG_01__testmultiplegenomes.RAST.CDS.113

99. 1 2 diacylglycerol transport via flipping periplasm to cytoplasm n C18 0
   1,2-Diacyl-sn-glycerol (dioctadecanoyl, n-C18:0) [extracellular space] => 1,2-Diacyl-sn-glycerol (dioctadecanoyl, n-C18:0) [cytosol]
   Genes: unknown gene

100. ABC 5 RXNcp, EC 3.6.3.33
   ATP [cytosol] + H2O [cytosol] + Cob(I)alamin [extracellular space] <=> H+ [cytosol] + ADP [cytosol] + Phosphate [cytosol] + Cob(I)alamin [cytosol]
   Genes: unknown gene

101. chloride Cl 1 transport via diffusion extracellular to periplasm
   Chloride [cytosol] <=> Chloride [extracellular space]
   Genes: Weissella_confusa_MAG_01__testmultiplegenomes.RAST.CDS.926 or Weissella_confusa_MAG_01__testmultiplegenomes.RAST.CDS.926

102. cobalt Co plus 2 transport out via proton antiport periplasm
   H+ [cytosol] + Co2+ [extracellular space] => H+ [extracellular space] + Co2+ [cytosol]
   Genes: unknown gene

103. cytochrome oxidase bd menaquinol 8 2 protons periplasm
   2 H+ [cytosol] + 0.5 O2 [cytosol] + Menaquinol 8 [cytosol] => H2O [cytosol] + 2 H+ [extracellular space] + Menaquinone 8 [cytosol]
   Genes: Weissella_confusa_MAG_01__testmultiplegenomes.RAST.CDS.1027 or Weissella_confusa_MAG_01__testmultiplegenomes.RAST.CDS.1026

104. M diaminopimelic acid ABC transport periplasm, EC 7.4.2.-
   ATP [cytosol] + H2O [cytosol] + 26dap_M [extracellular space] => H+ [cytosol] + ADP [cytosol] + Phosphate [cytosol] + 26dap_M [cytosol]
   Genes: unknown gene

105. Fatty acid dodecanoate transport via facilitated irreversible diffusion extracellular to periplasm
   Dodecanoate (n-C12:0) [extracellular space] => Dodecanoate (n-C12:0) [cytosol]
   Genes: unknown gene

106. hydrogen transport via diffusion extracellular to periplasm
   Hydrogen [cytosol] <=> Hydrogen [extracellular space]
   Genes: unknown gene

107. Hexadecenoate transport via facilitated irreversible diffusion extracellular to periplasm
   Hexadecenoate (n-C16:1) [extracellular space] => Hexadecenoate (n-C16:1) [cytosol]
   Genes: unknown gene

108. Mercury Hg plus 2 ABC transporter periplasm
   ATP [cytosol] + H2O [cytosol] + Mercury charged 2 [cytosol] => H+ [cytosol] + ADP [cytosol] + Phosphate [cytosol] + Mercury charged 2 [extracellular space]
   Genes: Weissella_confusa_MAG_01__testmultiplegenomes.RAST.CDS.306

109. hydrogenase ubiquinone 8 2 protons periplasm, EC 1.18.99.1
   2 H+ [cytosol] + Hydrogen [cytosol] + Ubiquinone-8 [cytosol] => 2 H+ [extracellular space] + Ubiquinol-8 [cytosol]
   Genes: Weissella_confusa_MAG_01__testmultiplegenomes.RAST.CDS.1026

110. Mg2 plus importing ATPase, EC 3.6.3.2, 7.2.2.m
   ATP [cytosol] + H2O [cytosol] + Magnesium [extracellular space] => H+ [cytosol] + ADP [cytosol] + Phosphate [cytosol] + Magnesium [cytosol]
   Genes: unknown gene

111. TRANS RXNBWI 115637cemaizeexpCYS
   L-Cysteine [extracellular space] + H+ [extracellular space] <=> H+ [cytosol] + L-Cysteine [cytosol]
   Genes: unknown gene

112. S adenosylmethionine permease SAM3
   S-Adenosyl-L-methionine [extracellular space] + H+ [extracellular space] <=> H+ [cytosol] + S-Adenosyl-L-methionine [cytosol]
   Genes: unknown gene

113. GABA specific permease
   5-Amino-4-oxopentanoate [extracellular space] + H+ [extracellular space] => H+ [cytosol] + 5-Amino-4-oxopentanoate [cytosol]
   Genes: unknown gene

114. cytochrome oxidase bo3 ubiquinol 8 25 protons
   2.5 H+ [cytosol] + 0.5 O2 [cytosol] + Ubiquinol-8 [cytosol] => H2O [cytosol] + 2.5 H+ [extracellular space] + Ubiquinone-8 [cytosol]
   Genes: Weissella_confusa_MAG_01__testmultiplegenomes.RAST.CDS.1026 and Weissella_confusa_MAG_01__testmultiplegenomes.RAST.CDS.1027

115. NADH dehydrogenase demethylmenaquinone 8 28 protons, EC 1.6.5.3
   2.8 H+ [extracellular space] + NAD+ [cytosol] + 2-Demethylmenaquinol 8 [cytosol] => 3.8 H+ [cytosol] + NADH [cytosol] + 2-Demethylmenaquinone 8 [cytosol]
   Genes: unknown gene

116. Tetradecanoate transport via proton symport
   H+ [extracellular space] + Tetradecanoate (n-C14:0) [extracellular space] => H+ [cytosol] + Tetradecanoate (n-C14:0) [cytosol]
   Genes: unknown gene

117. Lead Pb plus 2 ABC transporter
   ATP [cytosol] + H2O [cytosol] + Pb [cytosol] => H+ [cytosol] + ADP [cytosol] + Phosphate [cytosol] + Pb [extracellular space]
   Genes: Weissella_confusa_MAG_01__testmultiplegenomes.RAST.CDS.306

118. Methane Transport
   Methane [extracellular space] <=> Methane [cytosol]
   Genes: unknown gene

119. Methanol diffusion
   Methanol [extracellular space] <=> Methanol [cytosol]
   Genes: unknown gene

120. ammonium transport out via K plus antiport
   Potassium [extracellular space] + Ammonium [cytosol] => Ammonium [extracellular space] + Potassium [cytosol]
   Genes: unknown gene

121. thymidine transport in via sodium symport
   Sodium [extracellular space] + Thymidine [extracellular space] => Thymidine [cytosol] + Sodium [cytosol]
   Genes: unknown gene

122. Transport of pimelic acid extracellular
   Pimelate [extracellular space] => Pimelate [cytosol]
   Genes: unknown gene

123. phosphate ABC transporter permease protein
   H+ [cytosol] + Diphosphate [cytosol] => H+ [extracellular space] + Diphosphate [extracellular space]
   Genes: Weissella_confusa_MAG_01__testmultiplegenomes.RAST.CDS.31

124. 4 Hydroxybenzoate transport via proton symport
   4-Hydroxybenzoate [extracellular space] + H+ [extracellular space] => H+ [cytosol] + 4-Hydroxybenzoate [cytosol]
   Genes: unknown gene

125. Pyridoxal transport
   Pyridoxal [extracellular space] <=> Pyridoxal [cytosol]
   Genes: unknown gene

126. Gly Cys ABC transporters, EC 3.A.1.5.-
   ATP [cytosol] + H2O [cytosol] + glycys [extracellular space] => H+ [cytosol] + ADP [cytosol] + Phosphate [cytosol] + glycys [cytosol]
   Genes: Weissella_confusa_MAG_01__testmultiplegenomes.RAST.CDS.865 or Weissella_confusa_MAG_01__testmultiplegenomes.RAST.CDS.670 or (Weissella_confusa_MAG_01__testmultiplegenomes.RAST.CDS.979 or Weissella_confusa_MAG_01__testmultiplegenomes.RAST.CDS.235) or (Weissella_confusa_MAG_01__testmultiplegenomes.RAST.CDS.866 or Weissella_confusa_MAG_01__testmultiplegenomes.RAST.CDS.672)

127. Gly Leu ABC transporters, EC 3.A.1.5.-
   ATP [cytosol] + H2O [cytosol] + Glycylleucine [extracellular space] => H+ [cytosol] + ADP [cytosol] + Phosphate [cytosol] + Glycylleucine [cytosol]
   Genes: Weissella_confusa_MAG_01__testmultiplegenomes.RAST.CDS.670 or (Weissella_confusa_MAG_01__testmultiplegenomes.RAST.CDS.979 or Weissella_confusa_MAG_01__testmultiplegenomes.RAST.CDS.235)

128. Gly Phe ABC transporters, EC 3.A.1.5.-
   ATP [cytosol] + H2O [cytosol] + Glycylphenylalanine [extracellular space] => H+ [cytosol] + ADP [cytosol] + Phosphate [cytosol] + Glycylphenylalanine [cytosol]
   Genes: Weissella_confusa_MAG_01__testmultiplegenomes.RAST.CDS.670 or (Weissella_confusa_MAG_01__testmultiplegenomes.RAST.CDS.979 or Weissella_confusa_MAG_01__testmultiplegenomes.RAST.CDS.235)

129. Gly Try ABC transporters, EC 3.A.1.5.-
   ATP [cytosol] + H2O [cytosol] + glytyr [extracellular space] => H+ [cytosol] + ADP [cytosol] + Phosphate [cytosol] + glytyr [cytosol]
   Genes: Weissella_confusa_MAG_01__testmultiplegenomes.RAST.CDS.670 or (Weissella_confusa_MAG_01__testmultiplegenomes.RAST.CDS.979 or Weissella_confusa_MAG_01__testmultiplegenomes.RAST.CDS.235)

130. NADP transporter
   NADP+ [extracellular space] => NADP+ [cytosol]
   Genes: unknown gene

131. S Adenosyl L homocysteine transporter
   S-Ribosyl-L-homocysteine [cytosol] => S-Ribosyl-L-homocysteine [extracellular space]
   Genes: unknown gene

132. Dephospho CoA transporter
   Dephospho-CoA [extracellular space] + 2 H+ [extracellular space] => 2 H+ [cytosol] + Dephospho-CoA [cytosol]
   Genes: unknown gene

133. spermidine transport via ABC system, EC 3.6.3.31
   ATP [cytosol] + H2O [cytosol] + Spermidine [extracellular space] => H+ [cytosol] + ADP [cytosol] + Phosphate [cytosol] + Spermidine [cytosol]
   Genes: Weissella_confusa_MAG_01__testmultiplegenomes.RAST.CDS.534 or Weissella_confusa_MAG_01__testmultiplegenomes.RAST.CDS.649 or Weissella_confusa_MAG_01__testmultiplegenomes.RAST.CDS.532 or Weissella_confusa_MAG_01__testmultiplegenomes.RAST.CDS.533

134. spermidine transport in via proton antiport
   H+ [extracellular space] + Spermidine [cytosol] <=> H+ [cytosol] + Spermidine [extracellular space]
   Genes: unknown gene

135. TRANS RXNBWI 115637cemaizeexpGLT
   H+ [cytosol] + L-Glutamate [cytosol] => L-Glutamate [extracellular space] + H+ [extracellular space]
   Genes: Weissella_confusa_MAG_01__testmultiplegenomes.RAST.CDS.32

136. Na plus glutamate symport
   L-Glutamate [extracellular space] + Sodium [extracellular space] <=> L-Glutamate [cytosol] + Sodium [cytosol]
   Genes: Weissella_confusa_MAG_01__testmultiplegenomes.RAST.CDS.32

137. Copper transporting ATPase, EC 3.6.3.-, 3.6.3.4, 3.A.3.-.-
   ATP [cytosol] + H2O [cytosol] + Copper [cytosol] => H+ [cytosol] + ADP [cytosol] + Phosphate [cytosol] + Copper [extracellular space]
   Genes: Weissella_confusa_MAG_01__testmultiplegenomes.RAST.CDS.306

138. Copper transport via ABC system
   ATP [cytosol] + H2O [cytosol] + Copper [extracellular space] => H+ [cytosol] + ADP [cytosol] + Phosphate [cytosol] + Copper [cytosol]
   Genes: Weissella_confusa_MAG_01__testmultiplegenomes.RAST.CDS.306

139. cytochrome c reductase ubiquinol 2 protons
   Ubiquinol-8 [cytosol] + 2 cytcox [cytosol] => 2 H+ [extracellular space] + Ubiquinone-8 [cytosol] + 2 cytcr [cytosol]
   Genes: unknown gene

140. cytochrome c oxidase 2 protons translocated
   6 H+ [cytosol] + 0.5 O2 [cytosol] + cytcr [cytosol] => H2O [cytosol] + 4 H+ [extracellular space] + cytcox [cytosol]
   Genes: unknown gene